KBase model GCF_000009865.1: genome-scale metabolic model of Staphylococcus haemolyticus JCSC1435

The model has 1225 reactions, 1090 metabolites and 708 genes. Metabolites by compartment: cytosol 979, extracellular space 111.
The model file names no subsystems; reactions are grouped by the subsystem or pathway that their identifiers have in BiGG, VMH, KEGG or MetaCyc, so a group may be only a fragment of its pathway.

Subsystems (reactions, genes):
- Reactions with no subsystem: 255, 185
- Exchange and demand reactions: 112, 0
- Glycerophospholipid metabolism: 87, 15
- Transport: 79, 77
- Purine metabolism: 56, 39
- Pyrimidine metabolism: 55, 34
- Fatty acid biosynthesis: 29, 11
- Transport, Inner Membrane: 29, 39
- Glycine, serine and threonine metabolism: 27, 31
- Glycolysis / Gluconeogenesis: 21, 26
- Porphyrin and chlorophyll metabolism: 21, 13
- Phenylalanine, tyrosine and tryptophan biosynthesis: 19, 17
- Arginine and proline metabolism: 19, 20
- Pentose phosphate pathway: 19, 16
- Folate biosynthesis: 15, 13
- Cysteine and methionine metabolism: 15, 12
- Ubiquinone and other terpenoid-quinone biosynthesis: 15, 9
- Valine, leucine and isoleucine degradation: 14, 7
- Amino sugar and nucleotide sugar metabolism: 14, 15
- Fatty acid elongation: 12, 3
- Nicotinate and nicotinamide metabolism: 12, 7
- Pantothenate and CoA biosynthesis: 11, 10
- Histidine metabolism: 11, 4
- Alanine, aspartate and glutamate metabolism: 11, 12
- Pyruvate metabolism: 10, 11
- Oxidative Phosphorylation: 10, 15
- Citrate cycle (TCA cycle): 10, 8
- Lysine biosynthesis: 10, 6
- Terpenoid backbone biosynthesis: 10, 10
- Pentose and glucuronate interconversions: 9, 8
- Riboflavin metabolism: 9, 5
- Glyoxylate and dicarboxylate metabolism: 9, 10
- Thiamine metabolism: 8, 6
- One carbon pool by folate: 8, 5
- Valine, leucine and isoleucine biosynthesis: 8, 6
- Peptidoglycan biosynthesis: 7, 4
- Alternate Carbon Metabolism: 6, 3
- Inorganic Ion Transport and Metabolism: 5, 12
- Galactose metabolism: 5, 8
- Propanoate metabolism: 5, 3
- Cofactor and Prosthetic Group Biosynthesis: 4, 5
- Methane metabolism: 4, 5
- Transport, extracellular: 4, 3
- Nitrogen metabolism: 4, 3
- Fructose and mannose metabolism: 4, 5
- beta-Alanine metabolism: 4, 4
- Starch and sucrose metabolism: 3, 3
- Lysine degradation: 3, 2
- Phenylalanine metabolism: 3, 3
- Vitamin B6 metabolism: 3, 4
- Transport, Vacuolar: 3, 2
- Fatty Acid Degradation: 3, 3
- Sulfur metabolism: 3, 3
- D-Alanine metabolism: 3, 2
- Citric Acid Cycle: 3, 5
- D-Glutamine and D-glutamate metabolism: 3, 3
- Naphthalene degradation: 3, 1
- Glycerolipid metabolism: 3, 4
- glycerol-3-phosphate to cytochrome bo oxidase electron transfer: 2, 1
- Taurine and hypotaurine metabolism: 2, 2
- Inositol phosphate metabolism: 2, 2
- Carbon fixation in photosynthetic organisms: 2, 3
- Aminobenzoate degradation: 2, 3
- Transport, Outer Membrane Porin: 2, 4
- Transport, periplasmatic: 2, 3
- Butanoate metabolism: 2, 2
- superpathway of chorismate metabolism: 2, 1
- Streptomycin biosynthesis: 2, 3
- Glutathione metabolism: 2, 3
- adenosylcobalamin biosynthesis II (aerobic): 2, 2
- aerobic respiration I (cytochrome c): 2, 6
- Tryptophan metabolism: 2, 2
- long-chain fatty acid activation: 2, 1
- Valine, leucine, and isoleucine metabolism: 2, 1
- S-adenosyl-L-methionine cycle I: 1, 1
- (aminomethyl)phosphonate degradation: 1, 1
- Methionine Metabolism: 1, 1
- Cysteine Metabolism: 1, 1
- Polycyclic aromatic hydrocarbon degradation: 1, 1
- spermine and spermidine degradation I: 1, 2
- Purine and Pyrimidine Biosynthesis: 1, 1
- poly(ribitol phosphate) wall teichoic acid biosynthesis I (B. subtilis): 1, 1
- glycerol degradation I: 1, 1
- Teichoic acid biosynthesis: 1, 2
- superpathway of phospholipid biosynthesis I (bacteria): 1, 2
- Peptidoglycan Metabolism: 1, 1
- Synthesis and degradation of ketone bodies: 1, 2
- Lipoic acid metabolism: 1, 2
- superoxide radicals degradation: 1, 1
- TCA cycle VII (acetate-producers): 1, 2
- Dioxin degradation: 1, 1
- rubber biosynthesis: 1, 1
- glycerol degradation V: 1, 3
- heterolactic fermentation: 1, 1
- ATP biosynthesis: 1, 5
- Tyrosine metabolism: 1, 1
- superpathway of methylglyoxal degradation: 1, 2
- acetoin degradation: 1, 5
- ophiobolin F biosynthesis: 1, 2
- enterobacterial common antigen biosynthesis: 1, 1
- Quinone Biosynthesis: 1, 2
- pyruvate to cytochrome bo oxidase electron transfer: 1, 1
- Methionine and cysteine metabolism: 1, 1
- Central Metabolism: 1, 2
- Carbon fixation pathways in prokaryotes: 1, 3
- superpathway of cytosolic glycolysis (plants), pyruvate dehydrogenase and TCA cycle: 1, 2
- Channel-type facilitator: 1, 1
- Styrene degradation: 1, 1
- Nucleotide Metabolism: 1, 1
- arsenic detoxification (mammals): 1, 3
- superpathway of histidine, purine, and pyrimidine biosynthesis: 1, 1
- sedoheptulose bisphosphate bypass: 1, 1
- pyruvate fermentation to ethanol II: 1, 1
- pentose phosphate pathway (oxidative branch) I: 1, 1
- Fatty acid activation: 1, 1
- Benzoate degradation: 1, 1
- Fatty acid synthesis: 1, 0
- Fatty Acid Metabolism: 1, 0
- L-lysine biosynthesis I: 1, 0
- trehalose biosynthesis I: 1, 0

Biomass reaction GramPositiveBiomass auto biomass: 41.2914 ATP + 0.00793966 NAD + 0.00793966 NADP + 0.00793966 CoA + 0.00793966 FAD + 0.00793966 Pyridoxal phosphate + 0.00793966 S-Adenosyl-L-methionine + 0.261005 L-Glutamate + 0.00793966 Heme + 0.00793966 Mn2+ + 0.409331 Glycine + 0.00793966 Zn2+ + 0.267561 L-Alanine + 0.0424026 GTP + 0.323695 L-Lysine + 0.148326 L-Aspartate + 0.00793966 GSH + 0.00793966 Sulfate + 0.193398 L-Arginine + 0.0261242 CTP + 0.261005 L-Glutamine + 0.216753 L-Serine + 0.00793966 TPP + 0.00793966 Cu2+ + 0.113498 L-Methionine + 0.0282247 UTP + 0.00793966 Ca2+ + 0.0544956 L-Tryptophan + 0.176189 L-Phenylalanine + 41.257 H+ + 0.11104 L-Tyrosine + 0.056954 L-Cysteine + 0.00793966 Tetrahydrofolate + 0.00793966 Cl- + 0.34746 L-Leucine + 0.0180621 dATP + 0.00793966 Putrescine + 0.0819482 L-Histidine + 0.161028 L-Proline + 0.148326 L-Asparagine + 0.00793966 Co2+ + 0.307716 L-Valine + 0.186842 L-Threonine + 0.00793966 Calomide + 0.00793966 10-Formyltetrahydrofolate + 0.00793966 K+ + 0.00793966 Riboflavin + 0.00881604 dGTP + 0.00793966 Mg + 0.00793966 Spermidine + 0.270429 L-Isoleucine + 0.00793966 5-Methyltetrahydrofolate + 0.00881604 dCTP + 0.0180621 TTP + 0.00793966 Siroheme + 0.00180606 Bactoprenyl diphosphate + 0.00793966 Fe2+ + 0.00793966 fe3 + 0.00180606 tcam + 0.00793966 ACP + 0.00793966 2-Demethylmenaquinone 8 + 0.00793966 Menaquinone 8 + 0.00858713 phosphatidylethanolamine dioctadecanoyl + 0.00858713 Phosphatidylglycerol dioctadecanoyl + 0.00793966 Ubiquinone-8 + 0.00180606 Peptidoglycan polymer (n subunits) + 0.00180606 glycerol teichoic acid (n=45), linked, unsubstituted + 0.00180606 glycerol teichoic acid (n=45), linked, D-ala substituted + 0.00180606 glycerol teichoic acid (n=45), linked, glucose substituted + 0.00858713 Diisoheptadecanoylphosphatidylethanolamine + 0.00858713 Dianteisoheptadecanoylphosphatidylethanolamine + 0.00858713 Diisoheptadecanoylphosphatidylglycerol + 0.00858713 Dianteisoheptadecanoylphosphatidylglycerol + 0.00180606 Stearoyllipoteichoic acid (n=24), linked, unsubstituted + 0.00180606 Isoheptadecanoyllipoteichoic acid (n=24), linked, unsubstituted + 0.00180606 Anteisoheptadecanoyllipoteichoic acid (n=24), linked, unsubstituted + 0.00180606 Stearoyllipoteichoic acid (n=24), linked, glucose substituted + 0.00180606 Isoheptadecanoyllipoteichoic acid (n=24), linked, glucose substituted + 0.00180606 Anteisoheptadecanoyllipoteichoic acid (n=24), linked, glucose substituted + 0.00180606 Stearoyllipoteichoic acid (n=24), linked, N-acetyl-D-glucosamine + 0.00180606 Isoheptadecanoyllipoteichoic acid (n=24), linked, N-acetyl-D-glucosamine + 0.00180606 Anteisoheptadecanoyllipoteichoic acid (n=24), linked, N-acetyl-D-glucosamine + 0.00180606 Stearoyllipoteichoic acid (n=24), linked, D-alanine substituted + 0.00180606 Isoheptadecanoyllipoteichoic acid (n=24), linked, D-alanine substituted + 0.00180606 Anteisoheptadecanoyllipoteichoic acid (n=24), linked, D-alanine substituted + 0.00858713 Stearoylcardiolipin (B. subtilis) + 0.00858713 Isoheptadecanoylcardiolipin (B. subtilis) + 0.00858713 Anteisoheptadecanoylcardiolipin (B. subtilis) + Protein biosynthesis + DNA replication + RNA transcription => 45.354 H2O + 41.257 ADP + 41.2491 Phosphate + 0.184903 PPi + 0.00793966 Dimethylbenzimidazole + 0.00793966 Cobinamide + Biomass + 0.00793966 apo-ACP + 0.00722423 Peptidoglycan polymer (n-1 subunits)